Cardiolipin Biosynthesis CL(10:0/17:0/18:0/22:0) (SMP0178406)

Organism: Homo sapiens
Category: Metabolic

Reactions among these elements:
1. Dihydroxyacetone phosphate + NADH => Glycerol 3-phosphate + NAD; catalysed by Glycerol-3-phosphate dehydrogenase [NAD(+)], cytoplasmic (GPD1)
2. Decanoyl-CoA + Glycerol 3-phosphate => Coenzyme A + LysoPA(10:0/0:0); catalysed by Glycerol-3-phosphate acyltransferase (GPAM), glycerol-3-phosphate acyltransferase
3. LysoPA(10:0/0:0) + Heptadecanoyl-CoA => Coenzyme A + PA(10:0/17:0); catalysed by 1-Acyl-sn-glycerol-3-phosphate acyltransferase epsilon

Proteins:
Glycerol-3-phosphate dehydrogenase [NAD(+)], cytoplasmic (GPD1, P21695); 1-Acyl-sn-glycerol-3-phosphate acyltransferase epsilon (AGPAT5, Q9NUQ2); Phosphatidate cytidylyltransferase 2 (CDS2, O95674); CDP-diacylglycerol--glycerol-3-phosphate 3-phosphatidyltransferase, mitochondrial (PGS1, Q32NB8); Phosphatidylglycerophosphatase and protein-tyrosine phosphatase 1 (PTPMT1, Q8WUK0); Cardiolipin synthase (CRLS1, Q9UJA2); Glycerol-3-phosphate acyltransferase

Genes in the diagram:
GPAM

Metabolites:
CDP-DG(18:0/22:0); Coenzyme A; Cytidine monophosphate; Cytidine triphosphate; Decanoyl-CoA; Dihydroxyacetone phosphate; Glycerol 3-phosphate; Heptadecanoyl-CoA; Hydrogen Ion; LysoPA(10:0/0:0); NAD; NADH; PA(10:0/17:0); PG(16:0/16:0); Phosphate; Pyrophosphate; Water

Description:
Cardiolipin (CL) is an important component of the inner mitochondrial membrane where it constitutes about 20% of the total lipid composition. It is essential for the optimal function of numerous enzymes that are involved in mitochondrial energy metabolism (Wikipedia). Cardiolipin biosynthesis occurs mainly in the mitochondria, but there also exists an alternative synthesis route for CDP-diacylglycerol that takes place in the endoplasmic reticulum. This second route may supplement this pathway. All membrane-localized enzymes are coloured dark green in the image. First, dihydroxyacetone phosphate (or glycerone phosphate) from glycolysis is used by the cytosolic enzyme glycerol-3-phosphate dehydrogenase [NAD(+)] to synthesize sn-glycerol 3-phosphate. Second, the mitochondrial outer membrane enzyme glycerol-3-phosphate acyltransferase esterifies an acyl-group to the sn-1 position of sn-glycerol 3-phosphate to form 1-acyl-sn-glycerol 3-phosphate (lysophosphatidic acid or LPA). Third, the enzyme 1-acyl-sn-glycerol-3-phosphate acyltransferase converts LPA into phosphatidic acid (PA or 1,2-diacyl-sn-glycerol 3-phosphate) by esterifying an acyl-group to the sn-2 position of the glycerol backbone. PA is then transferred to the inner mitochondrial membrane to continue cardiolipin synthesis. Fourth, magnesium-dependent phosphatidate cytidylyltransferase catalyzes the conversion of PA into CDP-diacylglycerol. Fifth, CDP-diacylglycerol--glycerol-3-phosphate 3-phosphatidyltransferase synthesizes phosphatidylglycerophosphate (PGP). Sixth, phosphatidylglycerophosphatase and protein-tyrosine phosphatase dephosphorylates PGP to form phosphatidylglycerol (PG). Last, cardiolipin synthase catalyzes the synthesis of cardiolipin by transferring a phosphatidyl group from a second CDP-diacylglycerol to PG. It requires a divalent metal cation cofactor.

References:
PMID 16678169, PMID 21173190, PMID 22409430, PMID 16460752, PMID 24549054, PMID 7772607, PMID 14702039, PMID 17974005